A KEGG organism pathway
Organism: Metamycoplasma hominis ATCC 27545 (Prokaryotes > Bacteria > Mycoplasmatota > Metamycoplasma)
The steps and any description are KEGG's general ones. This genome's genes are matched to them by orthology.

## Reactions
- L-Tyrosine => L-Tyrosyl-tRNA(Tyr). ATP + L-Tyrosine + tRNA(Tyr) <=> AMP + Diphosphate + L-Tyrosyl-tRNA(Tyr) (R02918, EC 6.1.1.1). Catalysed by tyrosyl-tRNA synthetase: tyrS (MLBD4_01545).
- L-Alanine => L-Alanyl-tRNA. ATP + L-Alanine + tRNA(Ala) <=> AMP + Diphosphate + L-Alanyl-tRNA (R03038, EC 6.1.1.7). Catalysed by alanyl-tRNA synthetase: alaS (MLBD4_00695).
- L-Arginine => L-Arginyl-tRNA(Arg). ATP + L-Arginine + tRNA(Arg) <=> AMP + Diphosphate + L-Arginyl-tRNA(Arg) (R03646, EC 6.1.1.19). Catalysed by arginyl-tRNA synthetase: argS (MLBD4_00300).
- L-Asparagine => L-Asparaginyl-tRNA(Asn). ATP + L-Asparagine + tRNA(Asn) <=> AMP + Diphosphate + L-Asparaginyl-tRNA(Asn) (R03648, EC 6.1.1.22). Catalysed by asparaginyl-tRNA synthetase: asnS (MLBD4_02680).
- L-Asparaginyl-tRNA(Asn) => L-Aspartyl-tRNA(Asn). L-Asparaginyl-tRNA(Asn) + L-Glutamate + Orthophosphate + ADP <=> L-Aspartyl-tRNA(Asn) + L-Glutamine + ATP + H2O (R04212, EC 6.3.5.6). Catalysed by aspartyl-tRNA(Asn)/glutamyl-tRNA(Gln) amidotransferase subunit A: gatA (MLBD4_00220); aspartyl-tRNA(Asn)/glutamyl-tRNA(Gln) amidotransferase subunit B: gatB (MLBD4_00225); aspartyl-tRNA(Asn)/glutamyl-tRNA(Gln) amidotransferase subunit C: gatC (MLBD4_00215).
- L-Cysteine => L-Cysteinyl-tRNA(Cys). ATP + L-Cysteine + tRNA(Cys) <=> AMP + Diphosphate + L-Cysteinyl-tRNA(Cys) (R03650, EC 6.1.1.16). Catalysed by cysteinyl-tRNA synthetase: cysS (MLBD4_00305).
- L-Glutamate => L-Glutamyl-tRNA(Gln). ATP + L-Glutamate + tRNA(Gln) <=> AMP + Diphosphate + L-Glutamyl-tRNA(Gln) (R03651, EC 6.1.1.24). Catalysed by nondiscriminating glutamyl-tRNA synthetase: gltX (MLBD4_02560).
- Glutaminyl-tRNA => L-Glutamyl-tRNA(Gln). Glutaminyl-tRNA + L-Glutamate + Orthophosphate + ADP <=> L-Glutamyl-tRNA(Gln) + L-Glutamine + ATP + H2O (R03905, EC 6.3.5.7). Catalysed by aspartyl-tRNA(Asn)/glutamyl-tRNA(Gln) amidotransferase subunit A: gatA; aspartyl-tRNA(Asn)/glutamyl-tRNA(Gln) amidotransferase subunit B: gatB; aspartyl-tRNA(Asn)/glutamyl-tRNA(Gln) amidotransferase subunit C: gatC.
- Glycine => Glycyl-tRNA(Gly). ATP + Glycine + tRNA(Gly) <=> AMP + Diphosphate + Glycyl-tRNA(Gly) (R03654, EC 6.1.1.14). Catalysed by glycyl-tRNA synthetase: glyS (MLBD4_01220).
- L-Histidine => L-Histidyl-tRNA(His). ATP + L-Histidine + tRNA(His) <=> AMP + Diphosphate + L-Histidyl-tRNA(His) (R03655, EC 6.1.1.21). Catalysed by histidyl-tRNA synthetase: hisS (MLBD4_01055).
- L-Isoleucine => L-Isoleucyl-tRNA(Ile). ATP + L-Isoleucine + tRNA(Ile) <=> AMP + Diphosphate + L-Isoleucyl-tRNA(Ile) (R03656, EC 6.1.1.5). Catalysed by isoleucyl-tRNA synthetase: ileS (MLBD4_01780).
- L-Leucine => L-Leucyl-tRNA. ATP + L-Leucine + tRNA(Leu) <=> AMP + Diphosphate + L-Leucyl-tRNA (R03657, EC 6.1.1.4). Catalysed by leucyl-tRNA synthetase: leuS (MLBD4_01785).
- L-Lysine => L-Lysyl-tRNA. ATP + L-Lysine + tRNA(Lys) <=> AMP + Diphosphate + L-Lysyl-tRNA (R03658, EC 6.1.1.6). Catalysed by lysyl-tRNA synthetase, class II: lysS (MLBD4_02370).
- L-Methionine => L-Methionyl-tRNA. ATP + L-Methionine + tRNA(Met) <=> AMP + Diphosphate + L-Methionyl-tRNA (R03659, EC 6.1.1.10). Catalysed by methionyl-tRNA synthetase: metG (MLBD4_00725).
- L-Methionyl-tRNA + 10-Formyltetrahydrofolate <=> Tetrahydrofolate + N-Formylmethionyl-tRNA (R03940, EC 2.1.2.9). Catalysed by methionyl-tRNA formyltransferase: fmt (MLBD4_02535).
- L-Phenylalanine => L-Phenylalanyl-tRNA(Phe). ATP + L-Phenylalanine + tRNA(Phe) <=> AMP + Diphosphate + L-Phenylalanyl-tRNA(Phe) (R03660, EC 6.1.1.20). Catalysed by phenylalanyl-tRNA synthetase alpha chain: pheS (MLBD4_00625); phenylalanyl-tRNA synthetase beta chain: pheT (MLBD4_00630).
- L-Proline => L-Prolyl-tRNA(Pro). ATP + L-Proline + tRNA(Pro) <=> AMP + Diphosphate + L-Prolyl-tRNA(Pro) (R03661, EC 6.1.1.15). Catalysed by prolyl-tRNA synthetase: proS (MLBD4_02450).
- L-Serine => L-Seryl-tRNA(Ser). ATP + L-Serine + tRNA(Ser) <=> AMP + Diphosphate + L-Seryl-tRNA(Ser) (R03662, EC 6.1.1.11). Catalysed by seryl-tRNA synthetase: serS (MLBD4_02465).
- L-Threonine => L-Threonyl-tRNA(Thr). ATP + L-Threonine + tRNA(Thr) <=> AMP + Diphosphate + L-Threonyl-tRNA(Thr) (R03663, EC 6.1.1.3). Catalysed by threonyl-tRNA synthetase: thrS (MLBD4_00560).
- L-Tryptophan => L-Tryptophanyl-tRNA(Trp). ATP + L-Tryptophan + tRNA(Trp) <=> AMP + Diphosphate + L-Tryptophanyl-tRNA(Trp) (R03664, EC 6.1.1.2). Catalysed by tryptophanyl-tRNA synthetase: trpS (MLBD4_00565).
- L-Valine => L-Valyl-tRNA(Val). ATP + L-Valine + tRNA(Val) <=> AMP + Diphosphate + L-Valyl-tRNA(Val) (R03665, EC 6.1.1.9). Catalysed by valyl-tRNA synthetase: valS (MLBD4_00240).
- L-Aspartate => L-Aspartyl-tRNA(Asp). tRNA(Asp) + L-Aspartate + ATP <=> L-Aspartyl-tRNA(Asp) + Diphosphate + AMP (R05577, EC 6.1.1.12). Catalysed by aspartyl-tRNA synthetase: aspS (MLBD4_01060).
- L-Glutamate => L-Glutamyl-tRNA(Glu). tRNA(Glu) + L-Glutamate + ATP <=> L-Glutamyl-tRNA(Glu) + Diphosphate + AMP (R05578, EC 6.1.1.17, 6.1.1.24). Catalysed by glutamyl-tRNA synthetase: gltX.
- L-Serine => L-Seryl-tRNA(Sec). ATP + L-Serine + tRNA(Sec) <=> AMP + Diphosphate + L-Seryl-tRNA(Sec) (R08218, EC 6.1.1.11). Catalysed by seryl-tRNA synthetase: serS.

## Other genes on the map
- MLBD4_00740: tRNA-Ala [K14218]
- MLBD4_00450: tRNA-Arg [K14219]
- MLBD4_02375: tRNA-Arg [K14219]
- MLBD4_02410: tRNA-Arg [K14219]
- MLBD4_01320: tRNA-Asn [K14220]
- MLBD4_00765: tRNA-Asp [K14221]
- MLBD4_02415: tRNA-Cys [K14222]
- MLBD4_01815: tRNA-Gln [K14223]
- MLBD4_01325: tRNA-Glu [K14224]
- MLBD4_00455: tRNA-Gly [K14225]
- MLBD4_00460: tRNA-Gly [K14225]
- MLBD4_02055: tRNA-His [K14226]
- MLBD4_01250: tRNA-Ile [K14227]
- MLBD4_00065: tRNA-Leu [K14228]
- MLBD4_00360: tRNA-Leu [K14228]
- MLBD4_01355: tRNA-Leu [K14228]
- MLBD4_00070: tRNA-Lys [K14229]
- MLBD4_01350: tRNA-Lys [K14229]
- MLBD4_00750: tRNA-Met [K14230]
- MLBD4_00745: tRNA-Met [K14230]
- MLBD4_00760: tRNA-Met [K14230]
- MLBD4_00770: tRNA-Phe [K14231]
- MLBD4_00735: tRNA-Pro [K14232]
- MLBD4_02240: tRNA-Ser [K14233]
- MLBD4_00755: tRNA-Ser [K14233]
- MLBD4_00330: tRNA-Ser [K14233]
- MLBD4_01360: tRNA-Thr [K14234]
- MLBD4_00895: tRNA-Thr [K14234]
- MLBD4_01315: tRNA-Thr [K14234]
- MLBD4_02145: tRNA-Trp [K14235]
- MLBD4_01810: tRNA-Tyr [K14236]
- MLBD4_01330: tRNA-Val [K14237]
- MLBD4_00890: tRNA-Trp [K14238]

The pathway described above: Aminoacyl-tRNA biosynthesis - Metamycoplasma hominis ATCC 27545
KEGG pathway mhom00970
Class: Genetic Information Processing > Translation
